Glutathione metabolism - Salmonella enterica subsp. enterica serovar Typhimurium 798
KEGG pathway sef00480
Organism: Salmonella enterica subsp. enterica serovar Typhimurium 798 (Prokaryotes > Bacteria > Enterobacteria > Salmonella)
Projected from a reference pathway through KEGG orthologs, so not all of it need apply to this organism.
Class: Metabolism > Metabolism of other amino acids

Glutathione biosynthesis, glutamate => glutathione (module M00118, complete in this genome):
(1) L-Glutamate => gamma-L-Glutamyl-L-cysteine. ATP + L-Glutamate + L-Cysteine <=> ADP + Orthophosphate + gamma-L-Glutamyl-L-cysteine (R00894, EC 6.3.2.2). Catalysed by glutamate---cysteine ligase: gshA (UMN798_3062); glutamate---cysteine ligase / carboxylate-amine ligase: UMN798_0632.
(2) gamma-L-Glutamyl-L-cysteine => Glutathione. ATP + gamma-L-Glutamyl-L-cysteine + Glycine <=> ADP + Orthophosphate + Glutathione (R00497, EC 6.3.2.3). Catalysed by glutathione synthase: gshB (UMN798_3364).

Further reactions:
5-Oxoproline => L-Glutamate. ATP + 5-Oxoproline + 2 H2O <=> ADP + Orthophosphate + L-Glutamate (R00251, EC 3.5.2.9). Catalysed by 5-oxoprolinase (ATP-hydrolysing) subunit A: UMN798_0772; 5-oxoprolinase (ATP-hydrolysing) subunit B: UMN798_0770; 5-oxoprolinase (ATP-hydrolysing) subunit C: UMN798_0771.
NADPH + Glutathione disulfide => NADP+ + Glutathione. 2 Glutathione + NADP+ <=> Glutathione disulfide + NADPH + H+ (R00115, EC 1.8.1.7). Catalysed by glutathione reductase (NADPH): gor (UMN798_3902).
Glutathione => Glutathione disulfide. Hydrogen peroxide + 2 Glutathione <=> Glutathione disulfide + 2 H2O (R00274, EC 1.11.1.9). Catalysed by glutathione peroxidase: btuE (UMN798_1397).
Glutathione => Cys-Gly + L-Glutamate. Glutathione + H2O <=> Cys-Gly + L-Glutamate (R00494, EC 3.4.19.13). Catalysed by gamma-glutamyltranspeptidase / glutathione hydrolase: ggt (UMN798_3855).
Cys-Gly => Glycine + L-Cysteine. Cys-Gly + H2O <=> L-Cysteine + Glycine (R00899, EC 3.4.11.1, 3.4.11.2, 3.4.11.23, 3.4.13.-). Catalysed by leucyl aminopeptidase: UMN798_4847; aminopeptidase N: pepN (UMN798_1097); dipeptidase D: pepD (UMN798_0347); PepB aminopeptidase: pepB (UMN798_2739).
Glutathione + L-Amino acid => (5-L-Glutamyl)-L-amino acid + Cys-Gly. Glutathione + L-Amino acid <=> Cys-Gly + (5-L-Glutamyl)-L-amino acid (R01262, EC 2.3.2.2). Catalysed by gamma-glutamyltranspeptidase / glutathione hydrolase: ggt.
Spermidine + Glutathione => Glutathionylspermidine. ATP + Glutathione + Spermidine <=> ADP + Orthophosphate + Glutathionylspermidine (R01917, EC 6.3.1.8). Catalysed by glutathionylspermidine amidase/synthetase: gsp (UMN798_3414).
Glutathionylspermidine => Spermidine + Glutathione. Glutathionylspermidine + H2O <=> Glutathione + Spermidine (R01918, EC 3.5.1.78). Catalysed by glutathionylspermidine amidase/synthetase: gsp.
RX + Glutathione => R-S-Glutathione. RX + Glutathione <=> Halide + R-S-Glutathione (R03522, EC 2.5.1.18). Catalysed by glutathione S-transferase: yliJ (UMN798_0938), gst (UMN798_1510), UMN798_2534, UMN798_4625.
R-S-Glutathione => R-S-Cysteinylglycine + L-Glutamate. R-S-Glutathione + H2O <=> R-S-Cysteinylglycine + L-Glutamate (R03916, EC 2.3.2.2). Catalysed by gamma-glutamyltranspeptidase / glutathione hydrolase: ggt.
R-S-Cysteinylglycine => S-Substituted L-cysteine + Glycine. R-S-Cysteinylglycine + H2O <=> S-Substituted L-cysteine + Glycine (R04951, EC 3.4.11.1, 3.4.11.2, 3.4.11.23, 3.4.13.-). Catalysed by leucyl aminopeptidase: UMN798_4847; aminopeptidase N: pepN; dipeptidase D: pepD; PepB aminopeptidase: pepB.
NADP+ => NADPH. Isocitrate + NADP+ <=> 2-Oxoglutarate + CO2 + NADPH + H+ (R00267, EC 1.1.1.42). Catalysed by isocitrate dehydrogenase: icdA (UMN798_1286).
NADP+ => NADPH. 6-Phospho-D-gluconate + NADP+ <=> D-Ribulose 5-phosphate + CO2 + NADPH + H+ (R01528, EC 1.1.1.44). Catalysed by 6-phosphogluconate dehydrogenase: gnd (UMN798_2248).
NADP+ => NADPH. beta-D-Glucose 6-phosphate + NADP+ <=> D-Glucono-1,5-lactone 6-phosphate + NADPH + H+ (R02736, EC 1.1.1.363, 1.1.1.49). Catalysed by glucose-6-phosphate 1-dehydrogenase: zwf (UMN798_1987).
L-Ornithine => Putrescine. L-Ornithine <=> Putrescine + CO2 (R00670, EC 4.1.1.17). Catalysed by ornithine decarboxylase: speF (UMN798_0759), speC (UMN798_3384).
Putrescine => Spermidine. S-Adenosylmethioninamine + Putrescine <=> 5'-Methylthioadenosine + Spermidine (R01920, EC 2.5.1.16). Catalysed by spermidine synthase: speE (UMN798_0185).
Cadaverine => Aminopropylcadaverine. S-Adenosylmethioninamine + Cadaverine <=> 5'-Methylthioadenosine + Aminopropylcadaverine (R08359, EC 2.5.1.16). Catalysed by spermidine synthase: speE.

Modules complete in this genome:
Glutathione biosynthesis, glutamate => glutathione (M00118)
